Drug metabolism - cytochrome P450 in Secundilactobacillus odoratitofui DSM 19909 = JCM 15043
Subsystem of Lactobacillus odoratitofui DSM 19909 = JCM 15043 (Tjmoutinho/Lactobacillus), a genome-scale metabolic model of Secundilactobacillus odoratitofui DSM 19909 = JCM 15043. It holds 3 reactions and 5 genes.
The model file names no subsystems; reactions are grouped by the subsystem or pathway that their identifiers have in BiGG, VMH, KEGG or MetaCyc, so a group may be only a fragment of its pathway.

reaction | equation | compartment | EC | gene rule | PMID
4-hydroxy-5-phenyltetrahydro-1,3-oxazin-2-one:NAD+ oxidoreductase | NAD + 4-Hydroxy-5-phenyltetrahydro-1,3-oxazin-2-one ⇌ NADH + H+ + 5-Phenyl-1,3-oxazinane-2,4-dione | cytosol | 1.1.1.1 | 1423776_._4_._peg_._1582 or 1423776_._4_._peg_._309 or 1423776_._4_._peg_._630 or 1423776_._4_._peg_._787 or 1423776_._4_._peg_._912 | -
alcophosphamide:NAD+ oxidoreductase | NADH + H+ + Aldophosphamide ⇌ NAD + Alcophosphamide | cytosol | 1.1.1.1 | 1423776_._4_._peg_._1582 or 1423776_._4_._peg_._309 or 1423776_._4_._peg_._630 or 1423776_._4_._peg_._787 or 1423776_._4_._peg_._912 | -
2-phenyl-1,3-propanediol monocarbamate:NAD+ oxidoreductase | NAD + 2-Phenyl-1,3-propanediol monocarbamate ⇌ NADH + H+ + 3-Carbamoyl-2-phenylpropionaldehyde | cytosol | 1.1.1.1 | 1423776_._4_._peg_._1582 or 1423776_._4_._peg_._309 or 1423776_._4_._peg_._630 or 1423776_._4_._peg_._787 or 1423776_._4_._peg_._912 | -